One subsystem of KBase model GCF_001187785.1, a genome-scale metabolic model of Wenzhouxiangella marina: 9 reactions and 7 genes.
The model file names no subsystems; reactions are grouped by the subsystem or pathway that their identifiers have in BiGG, VMH, KEGG or MetaCyc, so a group may be only a fragment of its pathway.

- L-Tryptophan + H+ => CO2 + Tryptamine in the cytosol. L-Tryptophan decarboxy-lyase (EC 4.1.1.105, 4.1.1.28), encoded by WM2015_RS00205. KEGG R00685.
- H+ + Indolepyruvate => CO2 + Indoleacetaldehyde in the cytosol. 3-(indol-3-yl)pyruvate carboxy-lyase [(2-indol-3-yl)acetaldehyde-forming] (EC 4.1.1.43, 4.1.1.74), encoded by WM2015_RS00205. KEGG R01974.
- H2O + Indole-3-acetamide => NH3 + Indoleacetate in the cytosol. Indole-3-acetamide amidohydrolase (EC 3.5.1.4), encoded by WM2015_RS09000. KEGG R03096.
- O2 + L-Tryptophan => N-Formylkynurenine in the cytosol. L-tryptophan:oxygen 2,3-oxidoreductase (decyclizing) (EC 1.13.11.11, 1.13.11.52), encoded by WM2015_RS09150. KEGG R00678.
- H2O + N-Formylkynurenine <=> Formate + H+ + L-Kynurenine in the cytosol. N-Formyl-L-kynurenine amidohydrolase (EC 3.5.1.9), encoded by WM2015_RS13255. KEGG R01959.
- NADPH + O2 + H+ + L-Kynurenine => H2O + NADP + 3-Hydroxy-L-kynurenine in the cytosol. L-Kynurenine,NADPH:oxygen oxidoreductase (3-hydroxylating) (EC 1.14.13.9), encoded by WM2015_RS10780. KEGG R01960.
- H2O + 3-Hydroxy-L-kynurenine => L-Alanine + H+ + 3-Hydroxyanthranilate in the cytosol. 3-Hydroxy-L-kynurenine hydrolase (EC 3.7.1.3), encoded by WM2015_RS10775. KEGG R02668.
- O2 + 3-Hydroxyanthranilate => H+ + 2-Amino-3-carboxymuconate semialdehyde in the cytosol. 3-Hydroxyanthranilate:oxygen 3,4-oxidoreductase (decyclizing) (EC 1.13.11.6), encoded by WM2015_RS07415. KEGG R02665.
- 2-Amino-3-carboxymuconate semialdehyde => H2O + Quinolinate in the cytosol. rxn02989, encoded by WM2015_RS07415. KEGG R04293.

Genes: WM2015_RS10775, WM2015_RS10780, WM2015_RS00205, WM2015_RS07415, WM2015_RS13255, WM2015_RS09000, WM2015_RS09150

Subsystem: Tryptophan metabolism